729.347 (emmamglass/PATHGENN): Fatty acid biosynthesis
Organism: Parahaemophilus parainfluenzae
40 reactions and 13 genes.
The model file names no subsystems; reactions are grouped by the subsystem or pathway that their identifiers have in BiGG, VMH, KEGG or MetaCyc, so a group may be only a fragment of its pathway.
Identifiers like hpr:PARA_10190 are KEGG genes, often of other species, which seem to stand in for this genome's matching genes.

1. Fatty-Acid Synthase, EC 2.3.1.85, 2.3.1.86, 4.2.1.58
   (R)-3-Hydroxyoctanoyl-[acyl-carrier protein] ⇌ (2E)-Octenoyl-[acp] + H2O  (cytosol)
   Genes: hpr:PARA_10190 or hpr:PARA_16080

2. Enoyl-[Acyl-Carrier-Protein] Reductase (Nadph) (N-C8:0), EC 1.3.1.10, 1.3.1.39, 2.3.1.85
   NADPH + H+ + (2E)-Octenoyl-[acp] ⇌ Octanoyl-ACP + NADP  (cytosol)
   Genes: hpr:PARA_18890

3. Trans Oct-2-Enoyl-[Acp] Reductase, EC 1.3.1.9, 2.3.1.86
   NAD + Octanoyl-ACP ⇌ NADH + H+ + (2E)-Octenoyl-[acp]  (cytosol)
   Genes: hpr:PARA_18890

4. 3-oxo-decanoyl-[acyl-carrier protein] synthase, EC 2.3.1.179, 2.3.1.180, 2.3.1.41
   Octanoyl-ACP + Malonyl-acyl-carrierprotein- ⇌ 3-oxodecanoyl-acp + CO2 + ACP  (cytosol)
   Genes: hpr:PARA_14590

5. (3R)-3-Hydroxydecanoyl-[acyl-carrier-protein]:NADP+ oxidoreductase, EC 1.1.1.100, 2.3.1.85, 2.3.1.86
   NADP + (R)-3-Hydroxydecanoyl-[acyl-carrier protein] ⇌ NADPH + H+ + 3-oxodecanoyl-acp  (cytosol)
   Genes: hpr:PARA_02460

6. FabD, EC 2.3.1.39, 2.3.1.85, 2.3.1.86
   ACP + H+ + Malonyl-CoA ⇌ Malonyl-acyl-carrierprotein- + CoA  (cytosol)
   Genes: hpr:PARA_02470

7. 3-oxo-hexanoyl-[acyl-carrier protein] synthase, EC 2.3.1.179, 2.3.1.180, 2.3.1.41
   Butyryl-ACP + Malonyl-acyl-carrierprotein- ⇌ 3-Oxohexanoyl-[acp] + CO2 + ACP  (cytosol)
   Genes: hpr:PARA_14590

8. 3-Hydroxyhexanoyl-[Acyl-Carrier Protein] Reductase, EC 1.1.1.100, 2.3.1.85, 2.3.1.86
   NADP + D-3-Hydroxyhexanoyl-[acp] ⇌ NADPH + 3-Oxohexanoyl-[acp]  (cytosol)
   Genes: hpr:PARA_02460

9. 3-oxoacyl-[acyl-carrier-protein] synthase, EC 2.3.1.179, 2.3.1.180, 2.3.1.41
   Myristoyl-ACP + Malonyl-acyl-carrierprotein- ⇌ 3-oxohexadecanoyl-acp + CO2 + ACP  (cytosol)
   Genes: hpr:PARA_14590

10. (3R)-3-Hydroxypalmitoyl-[acyl-carrier-protein]:NADP+ oxidoreductase, EC 1.1.1.100, 2.3.1.85, 2.3.1.86
   NADP + 2 H+ + R-3-hydroxypalmitoyl-acyl-carrierprotein- ⇌ NADPH + 3-oxohexadecanoyl-acp  (cytosol)
   Genes: hpr:PARA_02460

11. Beta-Ketoacyl-Acp Synthetase, EC 2.3.1.179, 2.3.1.180, 2.3.1.41
   Dodecanoyl-ACP + Malonyl-acyl-carrierprotein- ⇌ 3-oxotetradecanoyl-acp + CO2 + ACP  (cytosol)
   Genes: hpr:PARA_14590

12. 3-Oxo-Meristoyl-[Acyl-Carrier Protein] Reductase, EC 1.1.1.100, 2.3.1.85, 2.3.1.86
   NADP + HMA ⇌ NADPH + 3-oxotetradecanoyl-acp  (cytosol)
   Genes: hpr:PARA_02460

13. 3-oxo-octanoyl-[acyl-carrier protein] synthase, EC 2.3.1.179, 2.3.1.180, 2.3.1.41
   H+ + Hexanoyl-ACP + Malonyl-acyl-carrierprotein- ⇌ 3-oxooctanoyl-acp + CO2 + ACP  (cytosol)
   Genes: hpr:PARA_14590

14. (3R)-3-Hydroxyoctanoyl-[acyl-carrier-protein]:NADP+ oxidoreductase, EC 1.1.1.100, 2.3.1.85, 2.3.1.86
   NADP + (R)-3-Hydroxyoctanoyl-[acyl-carrier protein] ⇌ NADPH + H+ + 3-oxooctanoyl-acp  (cytosol)
   Genes: hpr:PARA_02460

15. Acetoacetyl-[Acyl-Carrier Protein] Synthase, EC 2.3.1.179, 2.3.1.180, 2.3.1.41
   Acetyl-ACP + Malonyl-acyl-carrierprotein- ⇌ Acetoacetyl-ACP + CO2 + ACP  (cytosol)
   Genes: hpr:PARA_14590

16. (3R)-3-Hydroxybutanoyl-[acyl-carrier protein]:NADP+ oxidoreductase, EC 1.1.1.100, 2.3.1.85, 2.3.1.86
   NADP + (R)-3-Hydroxybutanoyl-[acyl-carrier protein] ⇌ NADPH + Acetoacetyl-ACP  (cytosol)
   Genes: hpr:PARA_02460

17. 3-oxo-dodecanoyl-[acyl-carrier protein] synthase, EC 2.3.1.179, 2.3.1.180, 2.3.1.41
   Decanoyl-ACP + Malonyl-acyl-carrierprotein- ⇌ 3-oxododecanoyl-acp + CO2 + ACP  (cytosol)
   Genes: hpr:PARA_14590

18. 3-Oxo-Dodecanoyl-[Acyl-Carrier Protein] Reductase, EC 1.1.1.100, 2.3.1.85, 2.3.1.86
   NADP + D-3-Hydroxydodecanoyl-[acp] ⇌ NADPH + 3-oxododecanoyl-acp  (cytosol)
   Genes: hpr:PARA_02460

19. 3-Oxoacyl-[Acyl-Carrier-Protein] Synthase Homolog, EC 2.3.1.-, 2.3.1.179, 2.3.1.41
   H+ + hexadecanoyl-acp + Malonyl-acyl-carrierprotein- ⇌ 3-Oxostearoyl-[acp] + CO2 + ACP  (cytosol)
   Genes: hpr:PARA_14590

20. Fatty-Acid Synthase, EC 2.3.1.85, 2.3.1.86, 4.2.1.58
   D-3-Hydroxyhexanoyl-[acp] ⇌ (2E)-Hexenoyl-[acp] + H2O  (cytosol)
   Genes: hpr:PARA_10190 or hpr:PARA_16080

21. Enoyl-[Acyl-Carrier-Protein] Reductase (Nadph) (N-C6:0), EC 1.3.1.10, 1.3.1.39, 2.3.1.85
   NADPH + H+ + (2E)-Hexenoyl-[acp] ⇌ Hexanoyl-ACP + NADP  (cytosol)
   Genes: hpr:PARA_18890

22. Trans Hex-2-Enoyl-[Acp]-Reductase, EC 1.3.1.9, 2.3.1.86
   NAD + Hexanoyl-ACP ⇌ NADH + H+ + (2E)-Hexenoyl-[acp]  (cytosol)
   Genes: hpr:PARA_18890

23. Fatty-Acid Synthase, EC 2.3.1.85, 2.3.1.86, 4.2.1.58
   (R)-3-Hydroxydecanoyl-[acyl-carrier protein] ⇌ (2E)-Decenoyl-[acp] + H2O + H+  (cytosol)
   Genes: hpr:PARA_10190 or hpr:PARA_16080

24. decenoyl-[acyl-carrier-protein] delta2-trans-delta3-cis-isomerase, EC 5.3.3.14
   (2E)-Decenoyl-[acp] ⇌ cis-3-Decenoyl-[acyl-carrier protein]  (cytosol)
   Genes: hpr:PARA_16080

25. 2enoyl-acp reductase (c10:0), EC 1.3.1.9, 2.3.1.86
   Decanoyl-ACP + NAD ⇌ NADH + 2 H+ + (2E)-Decenoyl-[acp]  (cytosol)
   Genes: hpr:PARA_18890

26. Enoyl-[Acyl-Carrier-Protein] Reductase (Nadph) (N-C10:0), EC 1.3.1.10, 2.3.1.85
   NADPH + 2 H+ + (2E)-Decenoyl-[acp] ⇌ NADP + Decanoyl-ACP  (cytosol)
   Genes: hpr:PARA_18890

27. Crotonoyl-[Acyl-Carrier-Protein] Hydratase, EC 4.2.1.58
   (R)-3-Hydroxybutanoyl-[acyl-carrier protein] ⇌ But-2-enoyl-[acyl-carrier protein] + H2O  (cytosol)
   Genes: hpr:PARA_10190 or hpr:PARA_16080

28. 2enoyl-acp reductase (c4:0), EC 1.3.1.9, 2.3.1.86
   Butyryl-ACP + NAD ⇌ NADH + 2 H+ + But-2-enoyl-[acyl-carrier protein]  (cytosol)
   Genes: hpr:PARA_18890

29. Enoyl-[Acyl-Carrier-Protein] Reductase (Nadph) (N-C4:0), EC 1.3.1.10
   NADPH + 2 H+ + But-2-enoyl-[acyl-carrier protein] ⇌ NADP + Butyryl-ACP  (cytosol)
   Genes: hpr:PARA_18890

30. Fatty-Acid Synthase, EC 2.3.1.85, 2.3.1.86, 4.2.1.58
   D-3-Hydroxydodecanoyl-[acp] ⇌ (2E)-Dodecenoyl-[acp] + H2O  (cytosol)
   Genes: hpr:PARA_10190 or hpr:PARA_16080

31. Trans Dodec-2-Enoyl-[Acp] Reductase, EC 1.3.1.9, 2.3.1.86
   NAD + Dodecanoyl-ACP ⇌ NADH + 2 H+ + (2E)-Dodecenoyl-[acp]  (cytosol)
   Genes: hpr:PARA_18890

32. Enoyl-[Acyl-Carrier-Protein] Reductase (Nadph) (N-C12:0), EC 1.3.1.10, 1.3.1.39, 2.3.1.85
   NADPH + 2 H+ + (2E)-Dodecenoyl-[acp] ⇌ NADP + Dodecanoyl-ACP  (cytosol)
   Genes: hpr:PARA_18890

33. Fatty-Acid Synthase, EC 2.3.1.85, 2.3.1.86, 4.2.1.59
   HMA ⇌ (2E)-Tetradecenoyl-[acp] + H2O  (cytosol)
   Genes: hpr:PARA_10190 or hpr:PARA_16080

34. C-acyltransferase(decarboxylating, oxoacyl- and enoyl-reducing), EC 1.3.1.9, 2.3.1.86
   Myristoyl-ACP + NAD ⇌ NADH + 2 H+ + (2E)-Tetradecenoyl-[acp]  (cytosol)
   Genes: hpr:PARA_18890

35. C-acyltransferase(decarboxylating, oxoacyl- and enoyl-reducing and, EC 1.3.1.10, 2.3.1.85
   NADP + Myristoyl-ACP ⇌ NADPH + 2 H+ + (2E)-Tetradecenoyl-[acp]  (cytosol)
   Genes: hpr:PARA_18890

36. Fatty-Acid Synthase, EC 2.3.1.85, 2.3.1.86, 4.2.1.61
   R-3-hydroxypalmitoyl-acyl-carrierprotein- + 2 H+ ⇌ (2E)-Hexadecenoyl-[acp] + H2O  (cytosol)
   Genes: hpr:PARA_10190 or hpr:PARA_16080

37. Hexadecanoyl-[Acyl-Carrier Protein:Malonyl-Coa, EC 1.3.1.10, 2.3.1.85
   NADPH + H+ + (2E)-Hexadecenoyl-[acp] ⇌ hexadecanoyl-acp + NADP  (cytosol)
   Genes: hpr:PARA_18890

38. 2enoyl-acp reductase (c16:0), EC 1.3.1.9, 2.3.1.86
   NAD + hexadecanoyl-acp ⇌ NADH + H+ + (2E)-Hexadecenoyl-[acp]  (cytosol)
   Genes: hpr:PARA_18890

39. ACCOACr, EC 6.4.1.2
   ATP + Acetyl-CoA + H2CO3 → ADP + Phosphate + H+ + Malonyl-CoA  (cytosol)
   Genes: hpr:PARA_10620 or hpit:NCTC13334_00886 or hpr:PARA_18530 or hpr:PARA_08880

40. Acyl-Coenzyme A Ligase, EC 6.2.1.3
   Palmitate + ATP + CoA → Palmitoyl-CoA + PPi + AMP + H+  (cytosol)
   Genes: hpr:PARA_17270 or hpr:PARA_00020 or bgm:CAL15_20670